Biosynthesis of amino acids - Mycobacterium tuberculosis variant bovis BCG ATCC 35743
KEGG pathway mbx01230
Organism: Mycobacterium tuberculosis variant bovis BCG ATCC 35743 (Prokaryotes > Bacteria > Actinomycetota > Mycobacterium)
Projected from a reference pathway through KEGG orthologs, so not all of it need apply to this organism.
Only part of this genome's gene assignments is listed here.
Class: Pathway map

This map presents a modular architecture of the biosynthesis pathways of twenty amino acids, which may be viewed as consisting of the core part and its extensions. The core part is the KEGG module for conversion of three-carbon compounds from glyceraldehyde-3P to pyruvate, together with the pathways around serine and glycine. This KEGG module is the most conserved one in the KEGG MODULE database and is found in almost all the completely sequenced genomes. The extensions are the pathways containing the reaction modules RM001, RM033, RM032, and RM002 for biosynthesis of branched-chain amino acids (left) and basic amino acids (bottom), and the pathways for biosynthesis of histidine and aromatic amino acids (top right). It is interesting to note that the so-called essential amino acids that cannot be synthesized in human and other organisms generally appear in these extensions. Furthermore, the bottom extension of basic amino acids appears to be most divergent containing multiple pathways for lysine biosynthesis and multiple gene sets for arginine biosynthesis.

## Valine/isoleucine biosynthesis, pyruvate => valine / 2-oxobutanoate => isoleucine (module M00019, complete in this genome)
Step 1: Pyruvate => (S)-2-Acetolactate. (S)-2-Acetolactate + CO2 <=> 2 Pyruvate (R00226, EC 2.2.1.6). Catalysed by acetolactate synthase I/II/III large subunit: BCGT_2845, BCGT_3335, BCGT_3375; acetolactate synthase I/III small subunit: BCGT_2844.
Step 2: (S)-2-Acetolactate <=> 3-Hydroxy-3-methyl-2-oxobutanoic acid (R05071, EC 1.1.1.86). Catalysed by ketol-acid reductoisomerase: BCGT_2843.
Step 3: 3-Hydroxy-3-methyl-2-oxobutanoic acid => (R)-2,3-Dihydroxy-3-methylbutanoate. (R)-2,3-Dihydroxy-3-methylbutanoate + NADP+ <=> 3-Hydroxy-3-methyl-2-oxobutanoic acid + NADPH + H+ (R04440, EC 1.1.1.86). Catalysed by ketol-acid reductoisomerase: BCGT_2843.
- Alternative to steps 2-3: (S)-2-Acetolactate => (R)-2,3-Dihydroxy-3-methylbutanoate. (R)-2,3-Dihydroxy-3-methylbutanoate + NADP+ <=> (S)-2-Acetolactate + NADPH + H+ (R04439, EC 1.1.1.86). Catalysed by ketol-acid reductoisomerase: BCGT_2843.
Step 4: (R)-2,3-Dihydroxy-3-methylbutanoate => 3-Methyl-2-oxobutanoic acid. (R)-2,3-Dihydroxy-3-methylbutanoate <=> 3-Methyl-2-oxobutanoic acid + H2O (R04441, EC 4.2.1.9). Catalysed by dihydroxy-acid dehydratase: BCGT_3989.
Step 5: 3-Methyl-2-oxobutanoic acid <=> L-Valine. L-Valine + 2-Oxoglutarate <=> 3-Methyl-2-oxobutanoic acid + L-Glutamate (R01214, EC 2.6.1.42). Catalysed by branched-chain amino acid aminotransferase: BCGT_2027.
Step 6: New starting compound: 2-Oxobutanoate => (S)-2-Aceto-2-hydroxybutanoate. Pyruvate + 2-Oxobutanoate <=> (S)-2-Aceto-2-hydroxybutanoate + CO2 (R08648, EC 2.2.1.6). Catalysed by acetolactate synthase I/II/III large subunit: BCGT_2845, BCGT_3335, BCGT_3375; acetolactate synthase I/III small subunit: BCGT_2844.
Step 7: (S)-2-Aceto-2-hydroxybutanoate <=> (R)-3-Hydroxy-3-methyl-2-oxopentanoate (R05069, EC 1.1.1.86). Catalysed by ketol-acid reductoisomerase: BCGT_2843.
Step 8: (R)-3-Hydroxy-3-methyl-2-oxopentanoate => (R)-2,3-Dihydroxy-3-methylpentanoate. (R)-2,3-Dihydroxy-3-methylpentanoate + NADP+ <=> (R)-3-Hydroxy-3-methyl-2-oxopentanoate + NADPH + H+ (R05068, EC 1.1.1.86). Catalysed by ketol-acid reductoisomerase: BCGT_2843.
Step 9: (R)-2,3-Dihydroxy-3-methylpentanoate => (S)-3-Methyl-2-oxopentanoic acid. (R)-2,3-Dihydroxy-3-methylpentanoate <=> (S)-3-Methyl-2-oxopentanoic acid + H2O (R05070, EC 4.2.1.9). Catalysed by dihydroxy-acid dehydratase: BCGT_3989.
Step 10: (S)-3-Methyl-2-oxopentanoic acid <=> L-Isoleucine. L-Isoleucine + 2-Oxoglutarate <=> (S)-3-Methyl-2-oxopentanoic acid + L-Glutamate (R02199, EC 2.6.1.42). Catalysed by branched-chain amino acid aminotransferase: BCGT_2027.

## Lysine biosynthesis, succinyl-DAP pathway, aspartate => lysine (module M00016, complete in this genome)
Step 1: L-Aspartate => 4-Phospho-L-aspartate. ATP + L-Aspartate <=> ADP + 4-Phospho-L-aspartate (R00480, EC 2.7.2.4). Catalysed by aspartate kinase: BCGT_3571.
Step 2: 4-Phospho-L-aspartate => L-Aspartate 4-semialdehyde. L-Aspartate 4-semialdehyde + Orthophosphate + NADP+ <=> 4-Phospho-L-aspartate + NADPH + H+ (R02291, EC 1.2.1.11). Catalysed by aspartate-semialdehyde dehydrogenase: BCGT_3570.
Step 3: L-Aspartate 4-semialdehyde => (2S,4S)-4-Hydroxy-2,3,4,5-tetrahydrodipicolinate. L-Aspartate 4-semialdehyde + Pyruvate <=> (2S,4S)-4-Hydroxy-2,3,4,5-tetrahydrodipicolinate + H2O (R10147, EC 4.3.3.7). Catalysed by 4-hydroxy-tetrahydrodipicolinate synthase: BCGT_2585.
Step 4: (2S,4S)-4-Hydroxy-2,3,4,5-tetrahydrodipicolinate => 2,3,4,5-Tetrahydrodipicolinate. 2,3,4,5-Tetrahydrodipicolinate + NAD+ + H2O <=> (2S,4S)-4-Hydroxy-2,3,4,5-tetrahydrodipicolinate + NADH + H+ (R04198, EC 1.17.1.8). Catalysed by 4-hydroxy-tetrahydrodipicolinate reductase: BCGT_2603. Alternatively: 2,3,4,5-Tetrahydrodipicolinate + NADP+ + H2O <=> (2S,4S)-4-Hydroxy-2,3,4,5-tetrahydrodipicolinate + NADPH + H+ (R04199, EC 1.17.1.8). Catalysed by 4-hydroxy-tetrahydrodipicolinate reductase: BCGT_2603.
Step 5: 2,3,4,5-Tetrahydrodipicolinate => N-Succinyl-2-L-amino-6-oxoheptanedioate. Succinyl-CoA + 2,3,4,5-Tetrahydrodipicolinate + H2O <=> CoA + N-Succinyl-2-L-amino-6-oxoheptanedioate (R04365, EC 2.3.1.117). Catalysed by 2,3,4,5-tetrahydropyridine-2,6-dicarboxylate N-succinyltransferase: BCGT_1031.
Step 6: N-Succinyl-2-L-amino-6-oxoheptanedioate => N-Succinyl-LL-2,6-diaminoheptanedioate. N-Succinyl-LL-2,6-diaminoheptanedioate + 2-Oxoglutarate <=> N-Succinyl-2-L-amino-6-oxoheptanedioate + L-Glutamate (R04475, EC 2.6.1.17). Catalysed by acetylornithine/N-succinyldiaminopimelate aminotransferase: BCGT_1470; N-succinyldiaminopimelate aminotransferase: BCGT_0663.
Step 7: N-Succinyl-LL-2,6-diaminoheptanedioate => LL-2,6-Diaminoheptanedioate. N-Succinyl-LL-2,6-diaminoheptanedioate + H2O <=> Succinate + LL-2,6-Diaminoheptanedioate (R02734, EC 3.5.1.18). Catalysed by succinyl-diaminopimelate desuccinylase: BCGT_1032.
Step 8: LL-2,6-Diaminoheptanedioate <=> meso-2,6-Diaminoheptanedioate (R02735, EC 5.1.1.7). Catalysed by diaminopimelate epimerase: BCGT_2557.
Step 9: meso-2,6-Diaminoheptanedioate => L-Lysine. meso-2,6-Diaminoheptanedioate <=> L-Lysine + CO2 (R00451, EC 4.1.1.20). Catalysed by diaminopimelate decarboxylase: BCGT_1126.

## Methionine biosynthesis, aspartate => homoserine => methionine (module M00017, complete in this genome)
Step 1: L-Aspartate => 4-Phospho-L-aspartate. Reaction R00480 (BCGT_3571), as in step 1 of module M00016.
Step 2: 4-Phospho-L-aspartate => L-Aspartate 4-semialdehyde. Reaction R02291 (BCGT_3570), as in step 2 of module M00016.
Step 3: L-Aspartate 4-semialdehyde => L-Homoserine. L-Homoserine + NAD+ <=> L-Aspartate 4-semialdehyde + NADH + H+ (R01773, EC 1.1.1.3). Catalysed by homoserine dehydrogenase: BCGT_1127. Alternatively: L-Homoserine + NADP+ <=> L-Aspartate 4-semialdehyde + NADPH + H+ (R01775, EC 1.1.1.3). Catalysed by homoserine dehydrogenase: BCGT_1127.
Step 4: L-Homoserine => O-Succinyl-L-homoserine. Succinyl-CoA + L-Homoserine <=> CoA + O-Succinyl-L-homoserine (R01777, EC 2.3.1.46). Catalysed by homoserine O-acetyltransferase/O-succinyltransferase: BCGT_3208.
Step 5: O-Succinyl-L-homoserine => L-Cystathionine. O-Succinyl-L-homoserine + L-Cysteine <=> L-Cystathionine + Succinate (R03260, EC 2.5.1.48). Catalysed by cystathionine gamma-synthase: BCGT_0898.
Step 6: From the product of step 3: L-Homoserine => O-Phospho-L-homoserine. ATP + L-Homoserine <=> ADP + O-Phospho-L-homoserine (R01771, EC 2.7.1.39). Catalysed by homoserine kinase: BCGT_1129.
Step 7: O-Phospho-L-homoserine => L-Cystathionine. Reaction R13363.
Step 8: L-Cystathionine => L-Homocysteine. L-Cystathionine + H2O <=> L-Homocysteine + Ammonia + Pyruvate (R01286, EC 4.4.1.13). Catalysed by cysteine-S-conjugate beta-lyase: BCGT_2115, BCGT_3870.
Step 9: L-Homocysteine => L-Methionine. 5-Methyltetrahydrofolate + L-Homocysteine <=> Tetrahydrofolate + L-Methionine (R00946, EC 2.1.1.13). Catalysed by 5-methyltetrahydrofolate--homocysteine methyltransferase: BCGT_1944. Alternatively: 5-Methyltetrahydropteroyltri-L-glutamate + L-Homocysteine <=> Tetrahydropteroyltri-L-glutamate + L-Methionine (R04405, EC 2.1.1.14). Catalysed by 5-methyltetrahydropteroyltriglutamate--homocysteine methyltransferase: BCGT_0961.

## Histidine biosynthesis, PRPP => histidine (module M00026, complete in this genome)
Step 1: 5-Phospho-alpha-D-ribose 1-diphosphate => 1-(5-Phospho-D-ribosyl)-ATP. 1-(5-Phospho-D-ribosyl)-ATP + Diphosphate <=> ATP + 5-Phospho-alpha-D-ribose 1-diphosphate (R01071, EC 2.4.2.17). Catalysed by ATP phosphoribosyltransferase: BCGT_1941.
Step 2: 1-(5-Phospho-D-ribosyl)-ATP => Phosphoribosyl-AMP. 1-(5-Phospho-D-ribosyl)-ATP + H2O <=> Phosphoribosyl-AMP + Diphosphate (R04035, EC 3.6.1.31). Catalysed by phosphoribosyl-ATP pyrophosphohydrolase: BCGT_1942.
Step 3: Phosphoribosyl-AMP => 5-(5-Phospho-D-ribosylaminoformimino)-1-(5-phosphoribosyl)-imidazole-4-carboxamide. Phosphoribosyl-AMP + H2O <=> 5-(5-Phospho-D-ribosylaminoformimino)-1-(5-phosphoribosyl)-imidazole-4-carboxamide (R04037, EC 3.5.4.19). Catalysed by phosphoribosyl-AMP cyclohydrolase: BCGT_1420.
Step 4: 5-(5-Phospho-D-ribosylaminoformimino)-1-(5-phosphoribosyl)-imidazole-4-carboxamide <=> N-(5'-Phospho-D-1'-ribulosylformimino)-5-amino-1-(5''-phospho-D-ribosyl)-4-imidazolecarboxamide (R04640, EC 5.3.1.16). Catalysed by phosphoribosyl isomerase A: BCGT_1417.
Step 5: N-(5'-Phospho-D-1'-ribulosylformimino)-5-amino-1-(5''-phospho-D-ribosyl)-4-imidazolecarboxamide => D-erythro-1-(Imidazol-4-yl)glycerol 3-phosphate. N-(5'-Phospho-D-1'-ribulosylformimino)-5-amino-1-(5''-phospho-D-ribosyl)-4-imidazolecarboxamide + L-Glutamine <=> D-erythro-1-(Imidazol-4-yl)glycerol 3-phosphate + 1-(5'-Phosphoribosyl)-5-amino-4-imidazolecarboxamide + L-Glutamate (R04558, EC 4.3.2.10). Catalysed by imidazole glycerol-phosphate synthase subunit HisF: BCGT_1419; imidazole glycerol-phosphate synthase subunit HisH: BCGT_1416.
Step 6: D-erythro-1-(Imidazol-4-yl)glycerol 3-phosphate => 3-(Imidazol-4-yl)-2-oxopropyl phosphate. D-erythro-1-(Imidazol-4-yl)glycerol 3-phosphate <=> 3-(Imidazol-4-yl)-2-oxopropyl phosphate + H2O (R03457, EC 4.2.1.19). Catalysed by imidazoleglycerol-phosphate dehydratase: BCGT_1415.
Step 7: 3-(Imidazol-4-yl)-2-oxopropyl phosphate => L-Histidinol phosphate. L-Histidinol phosphate + 2-Oxoglutarate <=> 3-(Imidazol-4-yl)-2-oxopropyl phosphate + L-Glutamate (R03243, EC 2.6.1.9). Catalysed by histidinol-phosphate aminotransferase: BCGT_1414, BCGT_2051, BCGT_3633.
Step 8: L-Histidinol phosphate => L-Histidinol. L-Histidinol phosphate + H2O <=> L-Histidinol + Orthophosphate (R03013, EC 3.1.3.15). Catalysed by histidinol-phosphatase: BCGT_2991.
Step 9: L-Histidinol => L-Histidinal. L-Histidinol + NAD+ <=> L-Histidinal + NADH + H+ (R03012, EC 1.1.1.23). Catalysed by histidinol dehydrogenase: BCGT_1413.
Step 10: L-Histidinal => L-Histidine. L-Histidinal + H2O + NAD+ <=> L-Histidine + NADH + H+ (R01163, EC 1.1.1.23). Catalysed by histidinol dehydrogenase: BCGT_1413.

## Glycolysis, core module involving three-carbon compounds (module M00002, complete in this genome)
Step 1: Glycerone phosphate <=> D-Glyceraldehyde 3-phosphate. D-Glyceraldehyde 3-phosphate <=> Glycerone phosphate (R01015, EC 5.3.1.1). Catalysed by triosephosphate isomerase (TIM): BCGT_1268.
Step 2: D-Glyceraldehyde 3-phosphate <=> 3-Phospho-D-glyceroyl phosphate. D-Glyceraldehyde 3-phosphate + Orthophosphate + NAD+ <=> 3-Phospho-D-glyceroyl phosphate + NADH + H+ (R01061, EC 1.2.1.12). Catalysed by glyceraldehyde 3-phosphate dehydrogenase (phosphorylating): BCGT_1266.
Step 3: 3-Phospho-D-glyceroyl phosphate <=> 3-Phospho-D-glycerate. ATP + 3-Phospho-D-glycerate <=> ADP + 3-Phospho-D-glyceroyl phosphate (R01512, EC 2.7.2.3). Catalysed by phosphoglycerate kinase: BCGT_1267.
Step 4: 3-Phospho-D-glycerate <=> 2-Phospho-D-glycerate. 2-Phospho-D-glycerate <=> 3-Phospho-D-glycerate (R01518, EC 5.4.2.11). Catalysed by 2,3-bisphosphoglycerate-dependent phosphoglycerate mutase: BCGT_0266.
Step 5: 2-Phospho-D-glycerate <=> Phosphoenolpyruvate. 2-Phospho-D-glycerate <=> Phosphoenolpyruvate + H2O (R00658, EC 4.2.1.11). Catalysed by enolase 1/2/3: BCGT_0836.
Step 6: Phosphoenolpyruvate => Pyruvate. ATP + Pyruvate <=> ADP + Phosphoenolpyruvate (R00200, EC 2.7.1.40). Catalysed by pyruvate kinase: BCGT_1432.

## Ornithine biosynthesis, glutamate => ornithine (module M00028, complete in this genome)
Step 1: L-Glutamate => N-Acetyl-L-glutamate. Acetyl-CoA + L-Glutamate <=> CoA + N-Acetyl-L-glutamate (R00259, EC 2.3.1.1). Catalysed by amino-acid N-acetyltransferase: BCGT_2579; glutamate N-acetyltransferase / amino-acid N-acetyltransferase: BCGT_1468; N-acetylglutamate synthase: BCGT_0200.
Step 2: N-Acetyl-L-glutamate => N-Acetyl-L-glutamate 5-phosphate. ATP + N-Acetyl-L-glutamate <=> ADP + N-Acetyl-L-glutamate 5-phosphate (R02649, EC 2.7.2.8). Catalysed by acetylglutamate kinase: BCGT_1469.
Step 3: N-Acetyl-L-glutamate 5-phosphate => N-Acetyl-L-glutamate 5-semialdehyde. N-Acetyl-L-glutamate 5-semialdehyde + Orthophosphate + NADP+ <=> N-Acetyl-L-glutamate 5-phosphate + NADPH + H+ (R03443, EC 1.2.1.38). Catalysed by N-acetyl-gamma-glutamyl-phosphate reductase: BCGT_1467.
Step 4: N-Acetyl-L-glutamate 5-semialdehyde => N-Acetylornithine. N-Acetylornithine + 2-Oxoglutarate <=> N-Acetyl-L-glutamate 5-semialdehyde + L-Glutamate (R02283, EC 2.6.1.11). Catalysed by acetylornithine/N-succinyldiaminopimelate aminotransferase: BCGT_1470.
Step 5: N-Acetylornithine => L-Ornithine. N-Acetylornithine + L-Glutamate <=> L-Ornithine + N-Acetyl-L-glutamate (R02282, EC 2.3.1.35). Catalysed by glutamate N-acetyltransferase / amino-acid N-acetyltransferase: BCGT_1468.

## Pentose phosphate pathway, non-oxidative phase, fructose-6P => ribose-5P (module M00007, complete in this genome)
Step 1: D-Fructose 6-phosphate + D-Glyceraldehyde 3-phosphate <=> D-Erythrose 4-phosphate + D-Xylulose 5-phosphate (R01067, EC 2.2.1.1). Catalysed by transketolase: BCGT_1283.
Step 2: D-Erythrose 4-phosphate + D-Fructose 6-phosphate <=> Sedoheptulose 7-phosphate + D-Glyceraldehyde 3-phosphate. Sedoheptulose 7-phosphate + D-Glyceraldehyde 3-phosphate <=> D-Erythrose 4-phosphate + D-Fructose 6-phosphate (R08575, EC 2.2.1.2). Catalysed by transaldolase: BCGT_1282.
Step 3: Sedoheptulose 7-phosphate + D-Glyceraldehyde 3-phosphate <=> D-Ribose 5-phosphate + D-Xylulose 5-phosphate (R01641, EC 2.2.1.1). Catalysed by transketolase: BCGT_1283.
Step 4: D-Xylulose 5-phosphate <=> D-Ribulose 5-phosphate. D-Ribulose 5-phosphate <=> D-Xylulose 5-phosphate (R01529, EC 5.1.3.1). Catalysed by ribulose-phosphate 3-epimerase: BCGT_1242.
Step 5: D-Ribulose 5-phosphate <=> D-Ribose 5-phosphate. D-Ribose 5-phosphate <=> D-Ribulose 5-phosphate (R01056, EC 5.3.1.6). Catalysed by ribose 5-phosphate isomerase B: BCGT_2298.

## Serine biosynthesis, glycerate-3P => serine (module M00020, complete in this genome)
Step 1: 3-Phospho-D-glycerate <=> 3-Phosphonooxypyruvate. 3-Phospho-D-glycerate + NAD+ <=> 3-Phosphonooxypyruvate + NADH + H+ (R01513, EC 1.1.1.95). Catalysed by D-3-phosphoglycerate dehydrogenase / 2-oxoglutarate reductase: BCGT_0522, BCGT_2836.
Step 2: 3-Phosphonooxypyruvate <=> O-Phospho-L-serine. O-Phospho-L-serine + 2-Oxoglutarate <=> 3-Phosphonooxypyruvate + L-Glutamate (R04173, EC 2.6.1.52). Catalysed by phosphoserine aminotransferase: BCGT_0691.
Step 3: O-Phospho-L-serine => L-Serine. O-Phospho-L-serine + H2O <=> L-Serine + Orthophosphate (R00582, EC 3.1.3.3). Catalysed by phosphoserine phosphatase: BCGT_2889.

## Citrate cycle, first carbon oxidation, oxaloacetate => 2-oxoglutarate (module M00010, complete in this genome)
Step 1: Oxaloacetate + Acetyl-CoA => Citrate. Citrate + CoA <=> Acetyl-CoA + H2O + Oxaloacetate (R00351, EC 2.3.3.1, 2.3.3.5). Catalysed by citrate synthase: BCGT_0697, BCGT_0704, BCGT_0959.
Step 2: Citrate => Isocitrate. Citrate <=> cis-Aconitate + H2O (R01325, EC 4.2.1.3). Catalysed by aconitate hydratase: BCGT_1313. Then: Isocitrate <=> cis-Aconitate + H2O (R01900, EC 4.2.1.3). Catalysed by aconitate hydratase: BCGT_1313. Alternatively: Citrate <=> Isocitrate (R01324, EC 4.2.1.3). Catalysed by aconitate hydratase: BCGT_1313.
Step 3: Isocitrate => 2-Oxoglutarate. Isocitrate + NADP+ <=> Oxalosuccinate + NADPH + H+ (R01899, EC 1.1.1.42). Catalysed by isocitrate dehydrogenase: BCGT_3205, BCGT_3859. Then: Oxalosuccinate <=> 2-Oxoglutarate + CO2 (R00268, EC 1.1.1.42). Catalysed by isocitrate dehydrogenase: BCGT_3205, BCGT_3859. Alternatively: Isocitrate + NADP+ <=> 2-Oxoglutarate + CO2 + NADPH + H+ (R00267, EC 1.1.1.42). Catalysed by isocitrate dehydrogenase: BCGT_3205, BCGT_3859.

## Arginine biosynthesis, ornithine => arginine (module M00844, complete in this genome)
Step 1: Carbamoyl phosphate + L-Ornithine => L-Citrulline. Carbamoyl phosphate + L-Ornithine <=> Orthophosphate + L-Citrulline (R01398, EC 2.1.3.3). Catalysed by ornithine carbamoyltransferase: BCGT_1471.
Step 2: L-Citrulline + L-Aspartate => N-(L-Arginino)succinate. ATP + L-Citrulline + L-Aspartate <=> AMP + Diphosphate + N-(L-Arginino)succinate (R01954, EC 6.3.4.5). Catalysed by argininosuccinate synthase: BCGT_1473.
Step 3: N-(L-Arginino)succinate => L-Arginine + Fumarate. N-(L-Arginino)succinate <=> Fumarate + L-Arginine (R01086, EC 4.3.2.1). Catalysed by argininosuccinate lyase: BCGT_1474.

## Cysteine biosynthesis, serine => cysteine (module M00021, complete in this genome)
Step 1: L-Serine => O-Acetyl-L-serine. L-Serine + Acetyl-CoA <=> O-Acetyl-L-serine + CoA (R00586, EC 2.3.1.30). Catalysed by serine O-acetyltransferase: BCGT_2166.
Step 2: O-Acetyl-L-serine + Hydrogen sulfide => L-Cysteine. O-Acetyl-L-serine + Hydrogen sulfide <=> L-Cysteine + Acetate (R00897, EC 2.5.1.47). Catalysed by cysteine synthase: BCGT_2165, BCGT_3546.

## Shikimate pathway, phosphoenolpyruvate + erythrose-4P => chorismate (module M00022, partly present)
Step 1: Phosphoenolpyruvate + D-Erythrose 4-phosphate => 2-Dehydro-3-deoxy-D-arabino-heptonate 7-phosphate. Phosphoenolpyruvate + D-Erythrose 4-phosphate + H2O <=> 2-Dehydro-3-deoxy-D-arabino-heptonate 7-phosphate + Orthophosphate (R01826, EC 2.5.1.54). Catalysed by 3-deoxy-7-phosphoheptulonate synthase: BCGT_1997.
Step 2: 2-Dehydro-3-deoxy-D-arabino-heptonate 7-phosphate => 3-Dehydroquinate. 2-Dehydro-3-deoxy-D-arabino-heptonate 7-phosphate <=> 3-Dehydroquinate + Orthophosphate (R03083, EC 4.2.3.4). Catalysed by 3-dehydroquinate synthase: BCGT_2379.
Step 3: 3-Dehydroquinate => 3-Dehydroshikimate. 3-Dehydroquinate <=> 3-Dehydroshikimate + H2O (R03084, EC 4.2.1.10). Catalysed by 3-dehydroquinate dehydratase II: BCGT_2378.
Step 4: 3-Dehydroshikimate => Shikimate. Reaction R02413.
Step 5: Shikimate => Shikimate 3-phosphate. ATP + Shikimate <=> ADP + Shikimate 3-phosphate (R02412, EC 2.7.1.71). Catalysed by shikimate kinase: BCGT_2380.
Step 6: Shikimate 3-phosphate => 5-O-(1-Carboxyvinyl)-3-phosphoshikimate. Phosphoenolpyruvate + Shikimate 3-phosphate <=> Orthophosphate + 5-O-(1-Carboxyvinyl)-3-phosphoshikimate (R03460, EC 2.5.1.19). Catalysed by 3-phosphoshikimate 1-carboxyvinyltransferase: BCGT_3094.
Step 7: 5-O-(1-Carboxyvinyl)-3-phosphoshikimate => Chorismate. Reaction R01714.

## Tryptophan biosynthesis, chorismate => tryptophan (module M00023, partly present)
Step 1: Chorismate => Anthranilate. Chorismate + Ammonia <=> Anthranilate + Pyruvate + H2O (R00985, EC 4.1.3.27). Catalysed by anthranilate synthase component I: BCGT_1423. Alternatively: Chorismate + L-Glutamine <=> Anthranilate + Pyruvate + L-Glutamate (R00986, EC 4.1.3.27). Catalysed by anthranilate synthase component I: BCGT_1423.
Step 2: Anthranilate => N-(5-Phospho-D-ribosyl)anthranilate. Reaction R01073.
Step 3: N-(5-Phospho-D-ribosyl)anthranilate <=> 1-(2-Carboxyphenylamino)-1-deoxy-D-ribulose 5-phosphate (R03509, EC 5.3.1.24). Catalysed by phosphoribosyl isomerase A: BCGT_1417.
Step 4: 1-(2-Carboxyphenylamino)-1-deoxy-D-ribulose 5-phosphate => Indoleglycerol phosphate. 1-(2-Carboxyphenylamino)-1-deoxy-D-ribulose 5-phosphate <=> Indoleglycerol phosphate + CO2 + H2O (R03508, EC 4.1.1.48). Catalysed by indole-3-glycerol phosphate synthase: BCGT_1425.
Step 5: Indoleglycerol phosphate => L-Tryptophan. L-Serine + Indoleglycerol phosphate <=> L-Tryptophan + D-Glyceraldehyde 3-phosphate + H2O (R02722, EC 4.2.1.20). Catalysed by tryptophan synthase alpha chain: BCGT_1427; tryptophan synthase beta chain: BCGT_1426.

## Phenylalanine biosynthesis, chorismate => phenylpyruvate => phenylalanine (module M00024, partly present)
Step 1: Chorismate <=> Prephenate (R01715, EC 5.4.99.5). Catalysed by chorismate mutase: BCGT_0760, BCGT_1719.
Step 2: Prephenate => Phenylpyruvate. Prephenate <=> Phenylpyruvate + H2O + CO2 (R01373, EC 4.2.1.51). Catalysed by prephenate dehydratase: BCGT_3703.
Step 3: Phenylpyruvate => L-Phenylalanine. L-Phenylalanine + 2-Oxoglutarate <=> Phenylpyruvate + L-Glutamate (R00694, EC 2.6.1.9). Catalysed by histidinol-phosphate aminotransferase: BCGT_1414, BCGT_2051, BCGT_3633.

## Tyrosine biosynthesis, chorismate => HPP => tyrosine (module M00025, partly present)
Step 1: Chorismate => Prephenate. Reaction R01715 (BCGT_0760, BCGT_1719), as in step 1 of module M00024.
Step 2: Prephenate => 3-(4-Hydroxyphenyl)pyruvate. Prephenate + NAD+ <=> 3-(4-Hydroxyphenyl)pyruvate + CO2 + NADH + H+ (R01728, EC 1.3.1.12). Catalysed by prephenate dehydrogenase: BCGT_3616.
Step 3: 3-(4-Hydroxyphenyl)pyruvate => L-Tyrosine. L-Tyrosine + 2-Oxoglutarate <=> 3-(4-Hydroxyphenyl)pyruvate + L-Glutamate (R00734, EC 2.6.1.9). Catalysed by histidinol-phosphate aminotransferase: BCGT_1414, BCGT_2051, BCGT_3633.

## Isoleucine biosynthesis, pyruvate => 2-oxobutanoate (module M00535, partly present)
Step 1: Pyruvate => (R)-2-Methylmalate. Reaction R07399.
Step 2: (R)-2-Methylmalate => 2-Methylmaleate. (R)-2-Methylmalate <=> 2-Methylmaleate + H2O (R03896, EC 4.2.1.35). Catalysed by 3-isopropylmalate/(R)-2-methylmalate dehydratase large subunit: BCGT_2828; 3-isopropylmalate/(R)-2-methylmalate dehydratase small subunit: BCGT_2827.
Step 3: 2-Methylmaleate => D-erythro-3-Methylmalate. 2-Methylmaleate + H2O <=> D-erythro-3-Methylmalate (R03898, EC 4.2.1.35). Catalysed by 3-isopropylmalate/(R)-2-methylmalate dehydratase large subunit: BCGT_2828; 3-isopropylmalate/(R)-2-methylmalate dehydratase small subunit: BCGT_2827.
Step 4: D-erythro-3-Methylmalate => 2-Oxobutanoate. 2-Oxobutanoate + CO2 + NADH + H+ <=> D-erythro-3-Methylmalate + NAD+ (R00994, EC 1.1.1.85). Catalysed by 3-isopropylmalate dehydrogenase: BCGT_2835.

## Formaldehyde assimilation, ribulose monophosphate pathway (module M00345, partly present)
Step 1: D-Ribulose 5-phosphate + Formaldehyde <=> D-arabino-Hex-3-ulose 6-phosphate. Reaction R05338.
Step 2: D-arabino-Hex-3-ulose 6-phosphate <=> D-Fructose 6-phosphate. Reaction R05339.
Step 3: D-Fructose 6-phosphate <=> D-Fructose 1,6-bisphosphate. ATP + D-Fructose 6-phosphate <=> ADP + D-Fructose 1,6-bisphosphate (R00756, EC 2.7.1.11). Catalysed by 6-phosphofructokinase 2: BCGT_1848; ATP-dependent phosphofructokinase / diphosphate-dependent phosphofructokinase: BCGT_2853.
Step 4: D-Fructose 1,6-bisphosphate <=> D-Glyceraldehyde 3-phosphate. D-Fructose 1,6-bisphosphate <=> Glycerone phosphate + D-Glyceraldehyde 3-phosphate (R01068, EC 4.1.2.13). Catalysed by fructose-bisphosphate aldolase, class II: BCGT_0132.

## Further reactions
- L-Threonine => 2-Oxobutanoate. L-Threonine <=> 2-Oxobutanoate + Ammonia (R00996, EC 4.3.1.19). Catalysed by threonine dehydratase: BCGT_1387.
- L-Methionine => S-Adenosyl-L-methionine. Orthophosphate + Diphosphate + S-Adenosyl-L-methionine <=> ATP + L-Methionine + H2O (R00177, EC 2.5.1.6). Catalysed by S-adenosylmethionine synthetase: BCGT_1226.
- S-Adenosyl-L-homocysteine => S-Ribosyl-L-homocysteine. S-Adenosyl-L-homocysteine + H2O <=> S-Ribosyl-L-homocysteine + Adenine (R00194, EC 3.2.2.9). Catalysed by adenosylhomocysteine nucleosidase: BCGT_3887.
- O-Phospho-L-homoserine => L-Threonine. O-Phospho-L-homoserine + H2O <=> L-Threonine + Orthophosphate (R01466, EC 4.2.3.1). Catalysed by threonine synthase: BCGT_1128.
- (S)-1-Pyrroline-5-carboxylate => L-Proline. L-Proline + NADP+ <=> (S)-1-Pyrroline-5-carboxylate + NADPH + H+ (R01251, EC 1.5.1.2). Catalysed by pyrroline-5-carboxylate reductase: BCGT_0277.
- L-Arogenate => L-Phenylalanine. L-Arogenate <=> L-Phenylalanine + H2O + CO2 (R00691, EC 4.2.1.51). Catalysed by prephenate dehydratase: BCGT_3703.
- L-Serine + L-Homocysteine => L-Cystathionine. L-Serine + L-Homocysteine <=> L-Cystathionine + H2O (R01290, EC 4.2.1.22). Catalysed by cystathionine beta-synthase: BCGT_0896.
- D-Ribose 5-phosphate => 5-Phospho-alpha-D-ribose 1-diphosphate. ATP + D-Ribose 5-phosphate <=> AMP + 5-Phospho-alpha-D-ribose 1-diphosphate (R01049, EC 2.7.6.1). Catalysed by ribose-phosphate pyrophosphokinase: BCGT_0830.
- Pyruvate => Oxaloacetate. ATP + Pyruvate + HCO3- <=> ADP + Orthophosphate + Oxaloacetate (R00344, EC 6.4.1.1). Catalysed by pyruvate carboxylase: BCGT_2805.
- 3-Methyl-2-oxobutanoic acid => alpha-Isopropylmalate. alpha-Isopropylmalate + CoA <=> Acetyl-CoA + 3-Methyl-2-oxobutanoic acid + H2O (R01213, EC 2.3.3.13). Catalysed by 2-isopropylmalate synthase: BCGT_3572.
- alpha-Isopropylmalate => (2R,3S)-3-Isopropylmalate. (2R,3S)-3-Isopropylmalate <=> alpha-Isopropylmalate (R10170, EC 4.2.1.33). Catalysed by 3-isopropylmalate/(R)-2-methylmalate dehydratase large subunit: BCGT_2828; 3-isopropylmalate/(R)-2-methylmalate dehydratase small subunit: BCGT_2827.
- (2R,3S)-3-Isopropylmalate => 4-Methyl-2-oxopentanoate. (2R,3S)-3-Isopropylmalate + NAD+ <=> 4-Methyl-2-oxopentanoate + CO2 + NADH + H+ (R10052, EC 1.1.1.85). Catalysed by 3-isopropylmalate dehydrogenase: BCGT_2835.
- L-Aspartate => L-Asparagine. ATP + L-Aspartate + L-Glutamine + H2O <=> AMP + Diphosphate + L-Asparagine + L-Glutamate (R00578, EC 6.3.5.4). Catalysed by asparagine synthase (glutamine-hydrolysing): BCGT_2019.
- L-Glutamate => L-Glutamine. ATP + L-Glutamate + Ammonia <=> ADP + Orthophosphate + L-Glutamine (R00253, EC 6.3.1.2). Catalysed by glutamine synthetase: BCGT_1712, BCGT_2038, BCGT_2041, BCGT_2693.
- L-Glutamine => L-Glutamate. 2 L-Glutamate + NADP+ <=> L-Glutamine + 2-Oxoglutarate + NADPH + H+ (R00114, EC 1.4.1.13). Catalysed by glutamate synthase (NADPH) large chain: BCGT_3730; glutamate synthase (NADPH) small chain: BCGT_3729.
- Glycine <=> L-Serine. 5,10-Methylenetetrahydrofolate + Glycine + H2O <=> Tetrahydrofolate + L-Serine (R00945, EC 2.1.2.1). Catalysed by glycine hydroxymethyltransferase: BCGT_0922, BCGT_3863.
- L-Serine => Pyruvate. L-Serine <=> Pyruvate + Ammonia (R00220, EC 4.3.1.17, 4.3.1.19). Catalysed by L-serine dehydratase: BCGT_3862; threonine dehydratase: BCGT_1387.
- 2-Oxoglutarate <=> L-Glutamate. L-Alanine + 2-Oxoglutarate <=> Pyruvate + L-Glutamate (R00258, EC 2.6.1.2). Catalysed by alanine-synthesizing transaminase: BCGT_0105.
- (S)-1-Pyrroline-5-carboxylate => L-Proline. L-Proline + NAD+ <=> (S)-1-Pyrroline-5-carboxylate + NADH + H+ (R01248, EC 1.5.1.2). Catalysed by pyrroline-5-carboxylate reductase: BCGT_0277.
- O-Phospho-L-serine => L-Cysteine. O-Phospho-L-serine + Hydrogen sulfide <=> L-Cysteine + Orthophosphate (R07274, EC 2.5.1.47). Catalysed by cysteine synthase: BCGT_2165, BCGT_3546.
- L-Histidinol => L-Histidine. L-Histidinol + 2 NAD+ + H2O <=> L-Histidine + 2 NADH + 2 H+ (R01158, EC 1.1.1.23). Catalysed by histidinol dehydrogenase: BCGT_1413.
- L-Leucine <=> 4-Methyl-2-oxopentanoate. L-Leucine + 2-Oxoglutarate <=> 4-Methyl-2-oxopentanoate + L-Glutamate (R01090, EC 2.6.1.42). Catalysed by branched-chain amino acid aminotransferase: BCGT_2027.

## Modules complete in this genome
- Valine/isoleucine biosynthesis, pyruvate => valine / 2-oxobutanoate => isoleucine (M00019)
- Serine biosynthesis, glycerate-3P => serine (M00020)
- Cysteine biosynthesis, serine => cysteine (M00021)
- Histidine biosynthesis, PRPP => histidine (M00026)
- Ornithine biosynthesis, glutamate => ornithine (M00028)
- Citrate cycle, first carbon oxidation, oxaloacetate => 2-oxoglutarate (M00010)
- Glycolysis, core module involving three-carbon compounds (M00002)
- PRPP biosynthesis, ribose-5P => PRPP (M00005)
- Pentose phosphate pathway, non-oxidative phase, fructose-6P => ribose-5P (M00007)
- Lysine biosynthesis, succinyl-DAP pathway, aspartate => lysine (M00016)
- Methionine biosynthesis, aspartate => homoserine => methionine (M00017)
- Threonine biosynthesis, aspartate => homoserine => threonine (M00018)
- Isoleucine biosynthesis, threonine => 2-oxobutanoate => isoleucine (M00570)
- Leucine biosynthesis, 2-oxoisovalerate => 2-oxoisocaproate (M00432)
- Arginine biosynthesis, ornithine => arginine (M00844)
